Glutamate metabolism in Escherichia coli ETEC H10407
Subsystem of AGORA2 Escherichia coli ETEC H10407, a genome-scale metabolic model of Escherichia coli ETEC H10407, version 2.01. It holds 12 reactions and 21 genes.

reaction | equation | compartment | EC | gene rule | PMID
GLUHL: D-Glutamate hydro-lyase (cyclizing) | D-Glutamate <-> 5-Oxo-D-proline + Water | cytosol | - | ETEC_RS15260 | -
GLUR: glutamate racemase | D-Glutamate <-> L-glutamate | cytosol | 5.1.1.3 | 316401.4.4807.peg | -
ABTAr: 4-aminobutyrate transaminase | 4-Aminobutanoate + 2-Oxoglutarate <-> L-glutamate + Succinic semialdehyde | cytosol | 2.6.1.19 | ETEC_RS07705 or ETEC_RS15530 | -
ALATA_L: L-Alanine Transaminase | 2-Oxoglutarate + L-alanine <-> L-glutamate + Pyruvate | cytosol | 2.6.1.2 | 316401.4.2774.peg | -
G1PT: ATP:L-glutamate 1-phosphotransferase | ATP + L-glutamate + proton <-> ADP + L-Glutamyl 1-phosphate | cytosol | - | ETEC_RS16935 or WP_000111269.1 | -
GLNS: Glutamine Synthetase | ATP + L-glutamate + Ammonium -> ADP + L-glutamine + proton + hydrogenphosphate | cytosol | 6.3.1.2 | 316401.4.4696_18.peg | -
GLUN: glutaminase | L-glutamine + Water -> L-glutamate + Ammonium | cytosol | 1.4.1.13, 1.4.7.1, 3.5.1.2, 3.5.1.38, 4.3.3.6, 6.3.4.2, 6.3.5.2, 6.3.5.4, 6.3.5.5 | 316401.4.1835.peg or 316401.4.618.peg | -
GLUDC: Glutamate Decarboxylase | L-glutamate + proton -> 4-Aminobutanoate + Carbon dioxide | cytosol | 4.1.1.15 | (WP_000372266.1 or ETEC_RS08525 or ETEC_RS20430) or (WP_001300904.1 or WP_000978651.1) | -
GLUOX: L-Glutamate:NADP+ oxidoreductase (transaminating) | 2 L-glutamate + Nicotinamide adenine dinucleotide phosphate <-> 2-Oxoglutarate + L-glutamine + proton + Nicotinamide adenine dinucleotide phosphate - reduced | cytosol | 1.4.1.13 | ETEC_RS18890 and (ETEC_RS18895 or ETEC_RS15320) | -
GLUSx: glutamate synthase (NADH2) | 2-Oxoglutarate + L-glutamine + proton + Nicotinamide adenine dinucleotide - reduced -> 2 L-glutamate + Nicotinamide adenine dinucleotide | cytosol | 1.4.1.13 | 316401.4.3948_1.peg or 316401.4.3949_2.peg | -
P5CD: 1-pyrroline-5-carboxylate dehydrogenase | 1-Pyrroline-5-carboxylate + 2 Water + Nicotinamide adenine dinucleotide -> L-glutamate + proton + Nicotinamide adenine dinucleotide - reduced | cytosol | 1.5.1.12 | ETEC_RS05900 | -
PUTA3: 1-pyrroline-5-carboxylate dehydrogenase | L-Glutamate 5-semialdehyde + Water + Nicotinamide adenine dinucleotide -> L-glutamate + 2 proton + Nicotinamide adenine dinucleotide - reduced | cytosol | 1.5.1.12 | ETEC_RS05900 | -